Glycine, serine and threonine metabolism - Brucella pinnipedialis 6/566
KEGG pathway bpv00260
Organism: Brucella pinnipedialis 6/566 (Prokaryotes > Bacteria > Alphaproteobacteria > Brucella)
The steps and any description are KEGG's general ones. This genome's genes are matched to them by orthology.
Class: Metabolism > Amino acid metabolism

[Threonine biosynthesis, aspartate => homoserine => threonine (module M00018, complete in this genome)]
Step 1: L-Aspartate => 4-Phospho-L-aspartate. ATP + L-Aspartate <=> ADP + 4-Phospho-L-aspartate (R00480, EC 2.7.2.4). Catalysed by aspartate kinase: DK65_1647.
Step 2: 4-Phospho-L-aspartate => L-Aspartate 4-semialdehyde. L-Aspartate 4-semialdehyde + Orthophosphate + NADP+ <=> 4-Phospho-L-aspartate + NADPH + H+ (R02291, EC 1.2.1.11). Catalysed by aspartate-semialdehyde dehydrogenase: asd (DK65_2764).
Step 3: L-Aspartate 4-semialdehyde <=> L-Homoserine. L-Homoserine + NAD+ <=> L-Aspartate 4-semialdehyde + NADH + H+ (R01773, EC 1.1.1.3). Catalysed by homoserine dehydrogenase: DK65_106. Alternatively: L-Homoserine + NADP+ <=> L-Aspartate 4-semialdehyde + NADPH + H+ (R01775, EC 1.1.1.3). Catalysed by homoserine dehydrogenase: DK65_106.
Step 4: L-Homoserine => O-Phospho-L-homoserine. ATP + L-Homoserine <=> ADP + O-Phospho-L-homoserine (R01771, EC 2.7.1.39). Catalysed by homoserine kinase type II: thrB (DK65_884).
Step 5: O-Phospho-L-homoserine => L-Threonine. O-Phospho-L-homoserine + H2O <=> L-Threonine + Orthophosphate (R01466, EC 4.2.3.1). Catalysed by threonine synthase: thrC (DK65_876).

[Serine biosynthesis, glycerate-3P => serine (module M00020, complete in this genome)]
Step 1: 3-Phospho-D-glycerate <=> 3-Phosphonooxypyruvate. 3-Phospho-D-glycerate + NAD+ <=> 3-Phosphonooxypyruvate + NADH + H+ (R01513, EC 1.1.1.95). Catalysed by D-3-phosphoglycerate dehydrogenase / 2-oxoglutarate reductase: serA (DK65_1814), DK65_3167.
Step 2: 3-Phosphonooxypyruvate <=> O-Phospho-L-serine. O-Phospho-L-serine + 2-Oxoglutarate <=> 3-Phosphonooxypyruvate + L-Glutamate (R04173, EC 2.6.1.52). Catalysed by phosphoserine aminotransferase: DK65_1813.
Step 3: O-Phospho-L-serine => L-Serine. O-Phospho-L-serine + H2O <=> L-Serine + Orthophosphate (R00582, EC 3.1.3.3). Catalysed by phosphoserine phosphatase: serB (DK65_2085).

[Betaine biosynthesis, choline => betaine (module M00555, complete in this genome)]
Step 1: Choline => Betaine aldehyde. Choline + Acceptor <=> Betaine aldehyde + Reduced acceptor (R01025, EC 1.1.99.1). Catalysed by choline dehydrogenase: betA (DK65_808).
Step 2: Betaine aldehyde => Betaine. Betaine aldehyde + NAD+ + H2O <=> Betaine + NADH + 2 H+ (R02565, EC 1.2.1.8). Catalysed by betaine-aldehyde dehydrogenase: betB (DK65_809). Alternatively: Betaine aldehyde + NADP+ + H2O <=> Betaine + NADPH + 2 H+ (R02566, EC 1.2.1.8). Catalysed by betaine-aldehyde dehydrogenase: betB.

[Glycine cleavage system (module M00621, complete in this genome)]
Step 1: Glycine + Lipoylprotein <=> [Protein]-S8-aminomethyldihydrolipoyllysine + CO2 (R03425, EC 1.4.4.2). Catalysed by glycine cleavage system P protein (glycine dehydrogenase): gcvP (DK65_2913).
Step 2: [Protein]-S8-aminomethyldihydrolipoyllysine + Tetrahydrofolate <=> Dihydrolipoylprotein + 5,10-Methylenetetrahydrofolate + Ammonia (R04125, EC 2.1.2.10). Catalysed by glycine cleavage system T protein (aminomethyltransferase): gcvT (DK65_2911).
Step 3: Dihydrolipoylprotein => Lipoylprotein. Dihydrolipoylprotein + NAD+ <=> Lipoylprotein + NADH + H+ (R03815, EC 1.8.1.4). Catalysed by dihydrolipoyl dehydrogenase: lpdA (DK65_1603), lpdA (DK65_248), lpdA (DK65_3102).
Step 4: From the substrate of step 2: Glycine + Tetrahydrofolate => Ammonia + 5,10-Methylenetetrahydrofolate. Glycine + Tetrahydrofolate + NAD+ <=> 5,10-Methylenetetrahydrofolate + Ammonia + CO2 + NADH + H+ (R01221, EC 1.4.1.27). Catalysed by glycine cleavage system P protein (glycine dehydrogenase): gcvP; dihydrolipoyl dehydrogenase: lpdA; glycine cleavage system T protein (aminomethyltransferase): gcvT; glycine cleavage system H protein: gcvH (DK65_2912).

[Betaine degradation, bacteria, betaine => pyruvate (module M00975, partly present)]
Step 1: Betaine => N,N-Dimethylglycine. Betaine + NADH + H+ + Oxygen <=> N,N-Dimethylglycine + NAD+ + Formaldehyde + H2O (R13016, EC 1.14.13.251). Catalysed by glycine betaine monooxygenase A: DK65_2020; glycine betaine monooxygenase B: DK65_2019.
Step 2: N,N-Dimethylglycine => Sarcosine. Reaction R01564 or R01565 or R13028. No gene is listed for this step.
Step 3: Sarcosine => Glycine. Sarcosine + H2O + Oxygen <=> Glycine + Formaldehyde + Hydrogen peroxide (R00610, EC 1.5.3.1). Catalysed by sarcosine oxidase, subunit alpha: DK65_1143; sarcosine oxidase, subunit beta: DK65_1145; sarcosine oxidase, subunit delta: soxD (DK65_1144); sarcosine oxidase, subunit gamma: DK65_1141. Alternatively: Sarcosine + Tetrahydrofolate + Oxygen <=> Glycine + 5,10-Methylenetetrahydrofolate + Hydrogen peroxide (R12967, EC 1.5.3.24). Catalysed by sarcosine oxidase, subunit alpha: DK65_1143; sarcosine oxidase, subunit beta: DK65_1145; sarcosine oxidase, subunit delta: soxD; sarcosine oxidase, subunit gamma: DK65_1141.
Step 4: Glycine <=> L-Serine. 5,10-Methylenetetrahydrofolate + Glycine + H2O <=> Tetrahydrofolate + L-Serine (R00945, EC 2.1.2.1). Catalysed by glycine hydroxymethyltransferase: DK65_601.
Step 5: L-Serine => Pyruvate. L-Serine <=> Pyruvate + Ammonia (R00220, EC 4.3.1.17, 4.3.1.19). Catalysed by L-serine dehydratase: DK65_203; threonine dehydratase: ilvA (DK65_327).

[Further reactions]
L-Threonine <=> Glycine. L-Threonine <=> Glycine + Acetaldehyde (R00751, EC 4.1.2.48). Catalysed by threonine aldolase: psald (DK65_2406).
Glycine => 5-Aminolevulinate. Succinyl-CoA + Glycine <=> 5-Aminolevulinate + CoA + CO2 (R00830, EC 2.3.1.37). Catalysed by 5-aminolevulinate synthase: hemA (DK65_1024).
Glycine <=> L-Allothreonine. L-Allothreonine <=> Glycine + Acetaldehyde (R06171, EC 4.1.2.48). Catalysed by threonine aldolase: psald.
L-Threonine => 2-Oxobutanoate. L-Threonine <=> 2-Oxobutanoate + Ammonia (R00996, EC 4.3.1.19). Catalysed by threonine dehydratase: ilvA.
L-Serine => Phosphatidylserine. CDP-diacylglycerol + L-Serine <=> CMP + Phosphatidylserine (R01800, EC 2.7.8.8). Catalysed by CDP-diacylglycerol---serine O-phosphatidyltransferase: pssA (DK65_914).
L-Serine => L-Tryptophan. L-Serine + Indoleglycerol phosphate <=> L-Tryptophan + D-Glyceraldehyde 3-phosphate + H2O (R02722, EC 4.2.1.20). Catalysed by tryptophan synthase alpha chain: trpA (DK65_1431); tryptophan synthase beta chain: trpB (DK65_1429).
D-Glycerate <=> Hydroxypyruvate. D-Glycerate + NAD+ <=> Hydroxypyruvate + NADH + H+ (R01388, EC 1.1.1.81). Catalysed by glyoxylate/hydroxypyruvate reductase: DK65_1352.
D-Glycerate <=> Hydroxypyruvate. D-Glycerate + NADP+ <=> Hydroxypyruvate + NADPH + H+ (R01392, EC 1.1.1.79, 1.1.1.81). Catalysed by glyoxylate/hydroxypyruvate reductase: DK65_1352.
D-Glycerate => 2-Phospho-D-glycerate. D-Glycerate + ATP <=> 2-Phospho-D-glycerate + ADP (R08572, EC 2.7.1.165). Catalysed by glycerate 2-kinase: DK65_991.
2-Phospho-D-glycerate <=> 3-Phospho-D-glycerate (R01518, EC 5.4.2.11). Catalysed by 2,3-bisphosphoglycerate-dependent phosphoglycerate mutase: gpm1 (DK65_2605).

[Modules complete in this genome]
Serine biosynthesis, glycerate-3P => serine (M00020)
Threonine biosynthesis, aspartate => homoserine => threonine (M00018)
Betaine biosynthesis, choline => betaine (M00555)
Glycine cleavage system (M00621)
